One subsystem of SR_LR_Cellulose (itsamit/BovineGut), a genome-scale metabolic model of an organism or community that the file does not name: 4 reactions and 5 genes.
The model file names no subsystems; reactions are grouped by the subsystem or pathway that their identifiers have in BiGG, VMH, KEGG or MetaCyc, so a group may be only a fragment of its pathway.

- Tyramine + S-Adenosyl-L-methionine ⇌ S-Adenosyl-homocysteine + N-Methyltyramine + H+ in the c0sr. S-Adenosyl-L-methionine:tyramine N-methyltransferase (EC 2.1.1.27), encoded by fig|6666666.1104745.peg.2425.
- 3,4-Dihydroxyphenylethyleneglycol + NAD ⇌ 3,4-Dihydroxymandelaldehyde + NADH + H+ in the c0sr. 3,4-Dihydroxyphenylethyleneglycol:NAD+ oxidoreductase (EC 1.1.1.1), encoded by fig|6666666.1104745.peg.243.
- H2O + L-Tyrosine → NH3 + Phenol + Pyruvate in the c0sr. L tyrosine phenol lyase deaminating pyruvate forming (EC 4.1.99.2), encoded by unknown gene.
- 3,4-Dihydroxyphenylethyleneglycol + NAD ⇌ 3,4-Dihydroxymandelaldehyde + NADH + H+ in the c0lr. 3,4-Dihydroxyphenylethyleneglycol:NAD+ oxidoreductase (EC 1.1.1.1), encoded by fig|6666666.1104740.peg.1872 or fig|6666666.1104740.peg.721 or fig|6666666.1104740.peg.1532.

Genes: fig|6666666.1104745.peg.2425, fig|6666666.1104745.peg.243, fig|6666666.1104740.peg.1872, fig|6666666.1104740.peg.721, fig|6666666.1104740.peg.1532

Subsystem: Tyrosine metabolism